Path2Models BMID000000140870: Arachidonic acid metabolism
Organism: Yersinia pestis (strain D106004)
4 reactions and 3 genes.
The model assigns no subsystems; reactions are grouped by the KEGG pathway of their KEGG reaction, so a group may be only a fragment of its pathway. Arrows are two-way because the pipeline did not curate directions.

1. Glutathione: 15-HPETE oxidoreductase, EC 1.11.1.9
   15(S)-HPETE(1-) + 2 glutathione <-> glutathione disulfide(2-) + H2O + 15(S)-HETE(1-)  (intracellular)
   Genes: YPD4_1428

2. Glutathione: 5-HPETE oxidoreductase, EC 1.11.1.9
   2 glutathione + 5(S)-HPTE <-> glutathione disulfide(2-) + H2O + 5-hydroxy-6E,8Z,11Z,14Z-icosatetraenoate  (intracellular)
   Genes: YPD4_1428

3. Phosphatidylcholine 2-acylhydrolase, EC 3.1.1.4
   arachidonate + 1-acylglycerophosphocholine <-> a 1,2-diacyl-sn-glycero-3-phosphocholine + H2O  (intracellular)
   Genes: YPD4_3380

4. (5-Glutamyl)-peptide:amino-acid 5-glutamyltransferase, EC 2.3.2.2
   H(+) + an L-amino acid + leukotriene C4 <-> 5-L-glutamyl amino acid + leukotriene D4  (intracellular)
   Genes: YPD4_2802

Genes: YPD4_1428, YPD4_3380, YPD4_2802